AGORA2 Escherichia coli p0305293 3: Galactose metabolism
Organism: Escherichia coli p0305293 3
11 reactions and 11 genes.

1. galactonate dehydratase (GALCTND), EC 4.2.1.6
   D-Galactonate → 2-Dehydro-3-deoxy-D-galactonate + H2O  (cytosol)
   Genes: ECP03052933_RS21930

2. 2-dehydro-3-deoxygalactonokinase (DDGALK), EC 2.7.1.58
   2-Dehydro-3-deoxy-D-galactonate + ATP → 2-Dehydro-3-deoxy-D-galactonate 6-phosphate + ADP + H+  (cytosol)
   Genes: ECP03052933_RS21940

3. 2-dehydro-3-deoxy-6-phosphogalactonate aldolase (DDPGALA), EC 4.1.2.21
   2-Dehydro-3-deoxy-D-galactonate 6-phosphate ⇌ Glyceraldehyde 3-phosphate + Pyruvate  (cytosol)
   Genes: ECP03052933_RS21935

4. Tagatose-bisphosphate aldolase (TGBPA), EC 4.1.2.40
   D-Tagatose 1,6-biphosphate ⇌ Dihydroxyacetone phosphate + Glyceraldehyde 3-phosphate  (cytosol)
   Genes: ECP03052933_RS19410

5. Galactitol-1-phosphate dehydrogenase (GLTPD), EC 1.1.1.251
   Galactitol 1-phosphate + NAD+ ⇌ H+ + NADH + D-Tagatose 6-phosphate  (cytosol)
   Genes: ECP03052933_RS13490

6. b-galactosidase (LACZ), EC 3.2.1.23
   H2O + Lactose → D-Galactose + D-glucose  (cytosol)
   Genes: ECP03052933_RS03715

7. Galactokinase (GALK), EC 2.7.1.6
   ATP + D-Galactose → ADP + D-galactopyranose 1-phosphate + H+  (cytosol)
   Genes: ECP03052933_RS05685

8. Galactose-1-Phosphate Uridylyltransferase (GALT), EC 2.7.7.10, 2.7.7.64
   D-galactopyranose 1-phosphate + H+ + UTP ⇌ Diphosphate + UDP-D-galactose(2-)  (cytosol)
   Genes: ECP03052933_RS05690

9. UDPglucose 4-Epimerase (UDPG4E), EC 5.1.3.2
   UDPglucose ⇌ UDP-D-galactose(2-)  (cytosol)
   Genes: ECP03052933_RS05695

10. UDPglucose-Hexose-1-Phosphate Uridylyltransferase (UGLT), EC 2.7.7.12
   D-galactopyranose 1-phosphate + UDPglucose ⇌ D-Glucose 1-phosphate + UDP-D-galactose(2-)  (cytosol)

11. UTP-Glucose-1-Phosphate Uridylyltransferase (GALU), EC 2.7.7.9
   D-Glucose 1-phosphate + H+ + UTP ⇌ Diphosphate + UDPglucose  (cytosol)
   Genes: ECP03052933_RS13235 or ECP03052933_RS08660

Genes: ECP03052933_RS21940, ECP03052933_RS21935, ECP03052933_RS21930, ECP03052933_RS05685, ECP03052933_RS05690, ECP03052933_RS13235, ECP03052933_RS08660, ECP03052933_RS13490, ECP03052933_RS03715, ECP03052933_RS19410, ECP03052933_RS05695